Pentose phosphate pathway in Helicobacter pylori GAMchJs136i
Subsystem of AGORA2 Helicobacter pylori GAMchJs136i, a genome-scale metabolic model of Helicobacter pylori GAMchJs136i, version 2.01. It holds 20 reactions and 17 genes.
Reactions are grouped by the subsystem they have in other AGORA2 strains.

1. arabinose isomerase (ARABI), EC 5.3.1.3
   D-Arabinose ⇌ D-ribulose  (cytoplasm)

2. D-ribulokinase (reversible) (RBK_Dr), EC 2.7.1.16, 2.7.1.47
   ATP + D-ribulose ⇌ ADP + H+ + D-ribulose 5-phosphate(2-)  (cytoplasm)
   Genes: HMPREF1436_RS04300 or WP_025450914.1
   KEGG R01526; MetaNetX MNXR103432

3. Ribulose 5-Phosphate 3-Epimerase (RPE), EC 5.1.3.1
   D-ribulose 5-phosphate(2-) ⇌ D-xylulose 5-phosphate(2-)  (cytoplasm)
   Genes: WP_025450948.1 or HMPREF1436_RS05685
   KEGG R01529; MetaNetX MNXR104083

4. D-xylulose-5-phosphate:thiamin diphosphate glycolaldehydetransferase (TDPGAT)
   H+ + Thiamine diphosphate + D-xylulose 5-phosphate(2-) ⇌ alpha,beta-Dihydroxyethyl-ThDP + Glyceraldehyde 3-phosphate  (cytoplasm)
   Genes: WP_025451008.1

5. Transaldolase (TALA), EC 2.2.1.2
   Glyceraldehyde 3-phosphate + Sedoheptulose 7-phosphate ⇌ D-Erythrose 4-phosphate + D-Fructose 6-phosphate  (cytoplasm)
   Genes: 1159064.3.1107_41.peg
   KEGG R01827; MetaNetX MNXR104715

6. Sedoheptulose 1,7-bisphosphate D-glyceraldehyde-3-phosphate-lyase (FBA3), EC 4.1.2.13
   Sedoheptulose 1,7-bisphosphate ⇌ Dihydroxyacetone phosphate + D-Erythrose 4-phosphate  (cytoplasm)
   Genes: HMPREF1436_RS02725
   MetaNetX MNXR2186

7. Transketolase (TKT2), EC 2.2.1.1
   D-Erythrose 4-phosphate + D-xylulose 5-phosphate(2-) ⇌ D-Fructose 6-phosphate + Glyceraldehyde 3-phosphate  (cytoplasm)
   Genes: 1159064.3.416_42.peg
   KEGG R01830; MetaNetX MNXR104869

8. Transketolase (TKT1), EC 2.2.1.1
   alpha-D-Ribose 5-phosphate + D-xylulose 5-phosphate(2-) ⇌ Glyceraldehyde 3-phosphate + Sedoheptulose 7-phosphate  (cytoplasm)
   Genes: 1159064.3.416_42.peg
   MetaNetX MNXR104868

9. Ribose-5-Phosphate Isomerase (RPI), EC 5.3.1.6
   alpha-D-Ribose 5-phosphate ⇌ D-ribulose 5-phosphate(2-)  (cytoplasm)
   Genes: 1159064.3.1361_40.peg
   MetaNetX MNXR104084

10. beta-D-Glucose-6-phosphateNADP+ 1-oxoreductase (G6PBDH), EC 1.1.1.49
   beta-D-glucose 6-phosphate + NADP+ ⇌ 6-phospho-D-glucono-1,5-lactone + H+ + NADPH  (cytoplasm)
   Genes: 1159064.3.907_46.peg
   MetaNetX MNXR2456

11. Glucose 6-Phosphate Dehydrogenase (G6PDH2r), EC 1.1.1.363, 1.1.1.49
   D-Glucose 6-phosphate + NADP+ ⇌ 6-phospho-D-glucono-1,5-lactone + H+ + NADPH  (cytoplasm)
   Genes: 1159064.3.907_46.peg
   Rhea 15844; KEGG R00835; MetaNetX MNXR99907

12. 6-Phosphogluconolactonase (PGL), EC 3.1.1.31
   6-phospho-D-glucono-1,5-lactone + H2O → 6-Phospho-D-gluconate + H+  (cytoplasm)
   Genes: 1159064.3.908_31.peg
   Rhea 12559; KEGG R02035; MetaNetX MNXR102539

13. 6-phosphogluconate dehydratase (EDD), EC 4.2.1.12
   6-Phospho-D-gluconate → 2-Dehydro-3-deoxy-D-gluconate 6-phosphate + H2O  (cytoplasm)
   Genes: 1159064.3.906_2.peg
   MetaNetX MNXR1874

14. 2-dehydro-3-deoxy-phosphogluconate aldolase (EDA), EC 4.1.2.14
   2-Dehydro-3-deoxy-D-gluconate 6-phosphate → Glyceraldehyde 3-phosphate + Pyruvate  (cytoplasm)

15. Glucose dehydrogenase (ubiquinone-8 as acceptor), periplasmatic (GLCDepp)
   D-glucose [periplasm] + H2O [periplasm] + Ubiquinone-8 [cytoplasm] → D-gluconate [periplasm] + H+ [periplasm] + Ubiquinol-8 [cytoplasm]

16. gluconokinase (GNK), EC 2.7.1.12
   ATP + D-gluconate → 6-Phospho-D-gluconate + ADP + H+  (cytoplasm)
   Rhea 19436; KEGG R01737; MetaNetX MNXR100390

17. ATP:Sedoheptulose 1-Phosphotransferase (HMR_9800), EC 2.7.1.3
   Sedoheptulose + ATP ⇌ Sedoheptulose 1-phosphate + ADP + H+  (cytoplasm)
   Genes: WP_001932954.1
   KEGG R03819

18. Phosphopentomutase (PPM), EC 5.4.2.-, 5.4.2.2, 5.4.2.7
   alpha-D-Ribose 1-phosphate ⇌ alpha-D-Ribose 5-phosphate  (cytoplasm)
   Genes: WP_002208340.1 or HMPREF1436_RS09305
   MetaNetX MNXR103115

19. Phosphoribosylpyrophosphate Synthetase (PRPPS), EC 2.7.6.1
   ATP + alpha-D-Ribose 5-phosphate ⇌ AMP + H+ + 5-Phospho-alpha-D-ribose 1-diphosphate  (cytoplasm)
   Genes: WP_001876597.1 or HMPREF1436_RS09920
   MetaNetX MNXR103215

20. 2-Deoxy-D-Ribose 1-Phosphate 1, 5-Phosphomutase Ec:5.4.2.7 (r0570)
   2-Deoxy-D-ribose 1-phosphate ⇌ 2-deoxy-D-ribose 5-phosphate(2-)  (cytoplasm)
   Genes: HMPREF1436_RS09305 or WP_002208340.1
   MetaNetX MNXR4396

Genes: 1159064.3.906_2.peg, HMPREF1436_RS02725, 1159064.3.907_46.peg, WP_001932954.1, 1159064.3.908_31.peg, WP_002208340.1, HMPREF1436_RS09305, WP_001876597.1, HMPREF1436_RS09920, HMPREF1436_RS04300, WP_025450914.1, WP_025450948.1, HMPREF1436_RS05685, 1159064.3.1361_40.peg, 1159064.3.1107_41.peg, WP_025451008.1, 1159064.3.416_42.peg